AGORA2 Solobacterium moorei F0204: Plant polysaccharide degradation
Organism: Solobacterium moorei F0204
4 reactions and 2 genes.

reaction | equation | compartment | EC | gene rule | PMID
a-galactosidase (stachyose) | Water + Stachyose <=> D-Galactose + Raffinose | cytosol | 3.2.1.22 | g.3055.peg.832 | -
Raffinose galactohydrolase | Water + Raffinose => D-Galactose + Sucrose | cytosol | 3.2.1.22 | g.3055.peg.832 | -
raffinose hydrolyzing enzyme | Water + Raffinose => D-Fructose + Melibiose | cytosol | 3.2.1.26 | g.3055.peg.1220 | -
a-galactosidase (melibiose) | Water + Melibiose => D-Galactose + D-glucose | cytosol | 3.2.1.22 | g.3055.peg.832 | -

Genes: g.3055.peg.832, g.3055.peg.1220